Cardiolipin Biosynthesis CL(16:1(9Z)/22:6(4Z,7Z,10Z,13Z,16Z,19Z)/18:2(9Z,12Z)/18:2(9Z,12Z)) (SMP0078104, PW079120)

Organism: Bos taurus
Category: Metabolic

Summary:
Cardiolipin (CL) is an important component of the inner mitochondrial membrane where it constitutes about 20% of the total lipid composition. It is essential for the optimal function of numerous enzymes that are involved in mitochondrial energy metabolism. (Wikipedia) Cardiolipin biosynthesis occurs mainly in the mitochondria, but there also exists an alternative synthesis route for CDP-diacylglycerol that takes place in the endoplasmic reticulum. This second route may supplement this pathway. All membrane-localized enzymes are coloured dark green in the image. First, dihydroxyacetone phosphate (or glycerone phosphate) from glycolysis is used by the cytosolic enzyme glycerol-3-phosphate dehydrogenase [NAD(+)] to synthesize sn-glycerol 3-phosphate. Second, the mitochondrial outer membrane enzyme glycerol-3-phosphate acyltransferase esterifies an acyl-group to the sn-1 position of sn-glycerol 3-phosphate to form 1-acyl-sn-glycerol 3-phosphate (lysophosphatidic acid or LPA). Third, the enzyme 1-acyl-sn-glycerol-3-phosphate acyltransferase converts LPA into phosphatidic acid (PA or 1,2-diacyl-sn-glycerol 3-phosphate) by esterifying an acyl-group to the sn-2 position of the glycerol backbone. PA is then transferred to the inner mitochondrial membrane to continue cardiolipin synthesis. Fourth, magnesium-dependent phosphatidate cytidylyltransferase catalyzes the conversion of PA into CDP-diacylglycerol. Fifth, CDP-diacylglycerol--glycerol-3-phosphate 3-phosphatidyltransferase synthesizes phosphatidylglycerophosphate (PGP). Sixth, phosphatidylglycerophosphatase and protein-tyrosine phosphatase dephosphorylates PGP to form phosphatidylglycerol (PG). Last, cardiolipin synthase catalyzes the synthesis of cardiolipin by transferring a phosphatidyl group from a second CDP-diacylglycerol to PG. It requires a divalent metal cation cofactor.

Steps:
1. NADH + Dihydroxyacetone phosphate + Hydrogen Ion => NAD + Glycerol 3-phosphate; catalyst: Glycerol-3-phosphate dehydrogenase [NAD(+)], cytoplasmic (GPD1)
2. Palmitoleyl-CoA + Glycerol 3-phosphate => Coenzyme A + LPA(16:1(9Z)/0:0); catalyst: Dihydroxyacetone phosphate acyltransferase (GNPAT)
3. Docosahexaenoyl-CoA + LPA(16:1(9Z)/0:0) => Coenzyme A + PA(16:1(9Z)/22:6(4Z,7Z,10Z,13Z,16Z,19Z)); catalyst: 1-acyl-sn-glycerol-3-phosphate acyltransferase delta (AGPAT4)
4. Transport: PA(16:1(9Z)/22:6(4Z,7Z,10Z,13Z,16Z,19Z)) [Mitochondrial Outer Membrane] => PA(16:1(9Z)/22:6(4Z,7Z,10Z,13Z,16Z,19Z)) [Mitochondrial Inner Membrane]
5. PA(16:1(9Z)/22:6(4Z,7Z,10Z,13Z,16Z,19Z)) + Cytidine triphosphate => CDP-DG(16:1(9Z)/22:6(4Z,7Z,10Z,13Z,16Z,19Z)) + Pyrophosphate; catalyst: Phosphatidate cytidylyltransferase 2 (CDS2); EC 2.7.7.41
6. CDP-DG(16:1(9Z)/22:6(4Z,7Z,10Z,13Z,16Z,19Z)) + Glycerol 3-phosphate => PGP(16:1(9Z)/22:6(4Z,7Z,10Z,13Z,16Z,19Z)) + Cytidine monophosphate; catalyst: CDP-diacylglycerol--glycerol-3-phosphate 3-phosphatidyltransferase, mitochondrial (PGS1); EC 2.7.8.5
7. PGP(16:1(9Z)/22:6(4Z,7Z,10Z,13Z,16Z,19Z)) + Water => PG(16:1(9Z)/22:6(4Z,7Z,10Z,13Z,16Z,19Z)) + Phosphate; catalyst: Protein tyrosine phosphatase, mitochondrial 1 (PTPMT1)
8. CDP-DG(18:2(9Z,12Z)/18:2(9Z,12Z)) + PG(16:1(9Z)/22:6(4Z,7Z,10Z,13Z,16Z,19Z)) => Cytidine monophosphate + CL(16:1(9Z)/22:6(4Z,7Z,10Z,13Z,16Z,19Z)/18:2(9Z,12Z)/18:2(9Z,12Z)); catalyst: CRLS1 protein (CRLS1)

Linked pathways:
Glycolysis via Dihydroxyacetone phosphate

Proteins:
Glycerol-3-phosphate dehydrogenase [NAD(+)], cytoplasmic (GPD1, Q5EA88); Phosphatidate cytidylyltransferase 2 (CDS2, A0JNC1); Dihydroxyacetone phosphate acyltransferase (GNPAT, A4IF87); CDP-diacylglycerol--glycerol-3-phosphate 3-phosphatidyltransferase, mitochondrial (PGS1, Q2KJ28); CRLS1 protein (CRLS1, A5PJS7); Protein tyrosine phosphatase, mitochondrial 1 (PTPMT1, Q2NKZ7); 1-acyl-sn-glycerol-3-phosphate acyltransferase delta (AGPAT4, Q5E9R2)

Metabolites:
CDP-DG(16:1(9Z)/22:6(4Z,7Z,10Z,13Z,16Z,19Z)); CDP-DG(18:2(9Z,12Z)/18:2(9Z,12Z)); CL(16:1(9Z)/22:6(4Z,7Z,10Z,13Z,16Z,19Z)/18:2(9Z,12Z)/18:2(9Z,12Z)); Coenzyme A; Cytidine monophosphate; Cytidine triphosphate; Dihydroxyacetone phosphate; Docosahexaenoyl-CoA; Glycerol 3-phosphate; Hydrogen Ion; LPA(16:1(9Z)/0:0); NAD; NADH; PA(16:1(9Z)/22:6(4Z,7Z,10Z,13Z,16Z,19Z)); PG(16:1(9Z)/22:6(4Z,7Z,10Z,13Z,16Z,19Z)); PGP(16:1(9Z)/22:6(4Z,7Z,10Z,13Z,16Z,19Z)); Palmitoleyl-CoA; Phosphate; Pyrophosphate; Water